A KEGG organism pathway
Organism: Candidatus Endomicrobiellum trichonymphae Rs-D17 (Prokaryotes > Bacteria > Elusimicrobiota > Endomicrobiellum)
Projected from a reference pathway through KEGG orthologs, so not all of it need apply to this organism.
Only part of this genome's gene assignments is listed here.

Reactions
  1D-myo-Inositol 3-phosphate => myo-Inositol. 1D-myo-Inositol 3-phosphate + H2O <=> myo-Inositol + Orthophosphate (R01187, EC 3.1.3.25). Catalysed by myo-inositol-1(or 4)-monophosphatase: suhB (RSTT_630).

Name of this pathway: Streptomycin biosynthesis - Candidatus Endomicrobiellum trichonymphae Rs-D17
KEGG pathway eti00521
Class: Metabolism > Biosynthesis of other secondary metabolites

Streptomycin is an aminocyclitol-aminoglycoside antibiotic produced by Streptomyces griseus. Streptomycin consists of aminocyclitol (streptidine), 6-deoxyhexose (streptose), and N-methyl-L-glucosamine moieties, which are formed by independent biosynthetic pathways. All of the moieties are derived from D-glucose. The streptidine moiety is synthesized via myo-inositol, which is then oxidized at C-1 and transaminated to give scyllo-inosamine. After phosphorylation, the compound is transamidinated by arginine. The same procedure is repeated at the C-3 position. The streptose moiety is made from D-glucose via a dTDP-glucose pathway. The exact biosynthetic route for the N-methyl-L-glucosamine moiety is unknown, though the biosynthetic gene cluster have been proposed.
